Reactions with no subsystem in Escherichia coli str. K-12 substr. MG1655 (part 29 of 91)
Subsystem of iML1515_RBA (SchubertP/DeleteriousGenes), a genome-scale metabolic model of Escherichia coli str. K-12 substr. MG1655. It holds 5462 reactions and 1613 genes.

- 0.001 N-Formylmethionyl-tRNA [cytosol] + 0.479 GTP [cytosol] + 0.72 H2O [cytosol] + 0.021 L-Alanyl-tRNA(Ala) [cytosol] + 0.001 L-Cysteinyl-tRNA(Cys) [cytosol] + 0.006 L-Aspartyl-tRNA(Asp) [cytosol] + 0.018 L-Glutamyl-tRNA(Glu) [cytosol] + 0.005 L-Phenylalanyl-tRNA(Phe) [cytosol] + 0.009 Glycyl-tRNA(Gly) [cytosol] + 0.002 L-Histidyl-tRNA(His) [cytosol] + 0.011 L-Isoleucyl-tRNA(Ile) [cytosol] + 0.018 L-Lysine-tRNA (Lys) [cytosol] + 0.013 L-Leucyl-tRNA(Leu) [cytosol] + 0.004 L-Methionyl-tRNA (Met) [cytosol] + 0.007 L-Asparaginyl-tRNA(Asn) [cytosol] + 0.04 L-Prolyl-tRNA(Pro) [cytosol] + 0.012 L-Glutaminyl-tRNA(Gln) [cytosol] + 0.014 L-Arginyl-tRNA(Arg) [cytosol] + 0.013 L-Seryl-tRNA(Ser) [cytosol] + 0.014 L-Threonyl-tRNA(Thr) [cytosol] + 0.026 L-Valyl-tRNA(Val) [cytosol] + 0.002 L-Tryptophanyl-tRNA(Trp) [cytosol] + 0.003 L-Tyrosyl-tRNA(Tyr) [cytosol] + 0.239 ATP [cytosol] => 0.005 TRNA(Met) [cytosol] + 0.001 L-Methionine [cytosol] + 0.001 Formate [cytosol] + 0.479 GDP [cytosol] + 0.718 Phosphate [cytosol] + 0.958 H+ [cytosol] + 0.021 TRNA(Ala) [cytosol] + 0.001 TRNA(Cys) [cytosol] + 0.006 TRNA(Asp) [cytosol] + 0.018 TRNA (Glu) [cytosol] + 0.005 TRNA(Phe) [cytosol] + 0.009 TRNA(Gly) [cytosol] + 0.002 TRNA(His) [cytosol] + 0.011 TRNA(Ile) [cytosol] + 0.018 TRNA(Lys) [cytosol] + 0.013 TRNA(Leu) [cytosol] + 0.007 TRNA Asn C10H17O10PR2 [cytosol] + 0.04 TRNA(Pro) [cytosol] + 0.012 TRNA(Gln) [cytosol] + 0.014 TRNA(Arg) [cytosol] + 0.013 TRNA(Ser) [cytosol] + 0.014 TRNA(Thr) [cytosol] + 0.026 TRNA(Val) [cytosol] + 0.002 TRNA(Trp) [cytosol] + 0.003 TRNA(Tyr) [cytosol] + 0.239 capacity pm_translation [cytosol] + 0.239 ADP [cytosol] + 0.0239 capacity pm_folding [cytosol] + macromolecule b1252 (P02929) [inner membrane]. production reaction for b1252 (µmol), no gene assigned.
- macromolecule b1252 (P02929) [inner membrane] + macromolecule b2155 (P17315) [inner membrane] + macromolecule b3005 (P0ABV2) [inner membrane] + macromolecule b3006 (P0ABU7) [inner membrane] + 15.84 fwd efficiency FE3DHBZStonex_iso2_enzyme [cytosol] => 1.287 compartment density for im [inner membrane] + 1.287 compartment density for cell [cell]. FE3DHBZStonex_iso2_enzyme concentration (µmol), encoded by tonB and cirA and exbD and exbB.
- macromolecule b1252 (P02929) [inner membrane] + macromolecule b3005 (P0ABV2) [inner membrane] + macromolecule b3006 (P0ABU7) [inner membrane] + macromolecule b3966 (P06129) [inner membrane] + 15.84 fwd efficiency CBItonex_enzyme [cytosol] => 1.238 compartment density for im [inner membrane] + 1.238 compartment density for cell [cell]. CBItonex_enzyme concentration (µmol), encoded by tonB and exbD and exbB and btuB.
- macromolecule b1252 (P02929) [inner membrane] + macromolecule b3005 (P0ABV2) [inner membrane] + macromolecule b3006 (P0ABU7) [inner membrane] + macromolecule b3966 (P06129) [inner membrane] + 15.84 fwd efficiency ADOCBLtonex_enzyme [cytosol] => 1.238 compartment density for im [inner membrane] + 1.238 compartment density for cell [cell]. ADOCBLtonex_enzyme concentration (µmol), encoded by tonB and exbD and exbB and btuB.
- macromolecule b1252 (P02929) [inner membrane] + macromolecule b3005 (P0ABV2) [inner membrane] + macromolecule b3006 (P0ABU7) [inner membrane] + macromolecule b4291 (P13036) [inner membrane] + 15.84 fwd efficiency FE3DCITtonex_enzyme [cytosol] => 1.398 compartment density for im [inner membrane] + 1.398 compartment density for cell [cell]. FE3DCITtonex_enzyme concentration (µmol), encoded by tonB and exbD and exbB and fecA.
- macromolecule b1252 (P02929) [inner membrane] + macromolecule b3005 (P0ABV2) [inner membrane] + macromolecule b3006 (P0ABU7) [inner membrane] + macromolecule b3966 (P06129) [inner membrane] + 15.84 fwd efficiency CBL1tonex_enzyme [cytosol] => 1.238 compartment density for im [inner membrane] + 1.238 compartment density for cell [cell]. CBL1tonex_enzyme concentration (µmol), encoded by tonB and exbD and exbB and btuB.
- 0.001 N-Formylmethionyl-tRNA + 0.537 GTP + 0.807 H2O + 0.04 L-Alanyl-tRNA(Ala) + 0.003 L-Cysteinyl-tRNA(Cys) + 0.013 L-Aspartyl-tRNA(Asp) + 0.017 L-Glutamyl-tRNA(Glu) + 0.012 L-Phenylalanyl-tRNA(Phe) + 0.019 Glycyl-tRNA(Gly) + 0.004 L-Histidyl-tRNA(His) + 0.02 L-Isoleucyl-tRNA(Ile) + 0.013 L-Lysine-tRNA (Lys) + 0.027 L-Leucyl-tRNA(Leu) + 0.005 L-Methionyl-tRNA (Met) + 0.009 L-Asparaginyl-tRNA(Asn) + 0.019 L-Prolyl-tRNA(Pro) + 0.012 L-Glutaminyl-tRNA(Gln) + 0.011 L-Arginyl-tRNA(Arg) + 0.011 L-Seryl-tRNA(Ser) + 0.009 L-Threonyl-tRNA(Thr) + 0.017 L-Valyl-tRNA(Val) + 0.007 L-Tyrosyl-tRNA(Tyr) + 0.268 ATP => 0.006 TRNA(Met) + 0.001 L-Methionine + 0.001 Formate + 0.537 GDP + 0.805 Phosphate + 1.074 H+ + 0.04 TRNA(Ala) + 0.003 TRNA(Cys) + 0.013 TRNA(Asp) + 0.017 TRNA (Glu) + 0.012 TRNA(Phe) + 0.019 TRNA(Gly) + 0.004 TRNA(His) + 0.02 TRNA(Ile) + 0.013 TRNA(Lys) + 0.027 TRNA(Leu) + 0.009 TRNA Asn C10H17O10PR2 + 0.019 TRNA(Pro) + 0.012 TRNA(Gln) + 0.011 TRNA(Arg) + 0.011 TRNA(Ser) + 0.009 TRNA(Thr) + 0.017 TRNA(Val) + 0.007 TRNA(Tyr) + 0.268 capacity pm_translation + 0.268 ADP + 0.0268 capacity pm_folding + macromolecule b1260 (P0A877) in the cytosol. production reaction for b1260 (µmol), no gene assigned.
- 2 macromolecule b1260 (P0A877) [cytosol] + 2 macromolecule b1261 (P0A879) [cytosol] + 6.81728 fwd efficiency TRPS2_enzyme [cytosol] => 1.33 compartment density for c [cytosol] + 1.33 compartment density for cell [cell]. TRPS2_enzyme concentration (µmol), encoded by trpA and trpB.
- 2 macromolecule b1260 (P0A877) [cytosol] + 2 macromolecule b1261 (P0A879) [cytosol] + 0.880704 fwd efficiency TRPS1_enzyme [cytosol] => 1.33 compartment density for c [cytosol] + 1.33 compartment density for cell [cell]. TRPS1_enzyme concentration (µmol), encoded by trpA and trpB.
- 2 macromolecule b1260 (P0A877) [cytosol] + 2 macromolecule b1261 (P0A879) [cytosol] + 6.81728 fwd efficiency TRPS3_enzyme [cytosol] => 1.33 compartment density for c [cytosol] + 1.33 compartment density for cell [cell]. TRPS3_enzyme concentration (µmol), encoded by trpA and trpB.
- 0.001 N-Formylmethionyl-tRNA + 0.795 GTP + 1.194 H2O + 0.041 L-Alanyl-tRNA(Ala) + 0.005 L-Cysteinyl-tRNA(Cys) + 0.017 L-Aspartyl-tRNA(Asp) + 0.03 L-Glutamyl-tRNA(Glu) + 0.013 L-Phenylalanyl-tRNA(Phe) + 0.043 Glycyl-tRNA(Gly) + 0.014 L-Histidyl-tRNA(His) + 0.023 L-Isoleucyl-tRNA(Ile) + 0.018 L-Lysine-tRNA (Lys) + 0.039 L-Leucyl-tRNA(Leu) + 0.015 L-Methionyl-tRNA (Met) + 0.014 L-Asparaginyl-tRNA(Asn) + 0.018 L-Prolyl-tRNA(Pro) + 0.016 L-Glutaminyl-tRNA(Gln) + 0.018 L-Arginyl-tRNA(Arg) + 0.018 L-Seryl-tRNA(Ser) + 0.023 L-Threonyl-tRNA(Thr) + 0.019 L-Valyl-tRNA(Val) + 0.001 L-Tryptophanyl-tRNA(Trp) + 0.012 L-Tyrosyl-tRNA(Tyr) + 0.001 Pyridoxal 5'-phosphate + 0.397 ATP => 0.016 TRNA(Met) + 0.001 L-Methionine + 0.001 Formate + 0.795 GDP + 1.192 Phosphate + 1.59 H+ + 0.041 TRNA(Ala) + 0.005 TRNA(Cys) + 0.017 TRNA(Asp) + 0.03 TRNA (Glu) + 0.013 TRNA(Phe) + 0.043 TRNA(Gly) + 0.014 TRNA(His) + 0.023 TRNA(Ile) + 0.018 TRNA(Lys) + 0.039 TRNA(Leu) + 0.014 TRNA Asn C10H17O10PR2 + 0.018 TRNA(Pro) + 0.016 TRNA(Gln) + 0.018 TRNA(Arg) + 0.018 TRNA(Ser) + 0.023 TRNA(Thr) + 0.019 TRNA(Val) + 0.001 TRNA(Trp) + 0.012 TRNA(Tyr) + 0.397 capacity pm_translation + 0.397 ADP + 0.0397 capacity pm_folding + macromolecule b1261 (P0A879) in the cytosol. production reaction for b1261 (µmol), no gene assigned.
- 0.001 N-Formylmethionyl-tRNA + 0.907 GTP + 1.362 H2O + 0.059 L-Alanyl-tRNA(Ala) + 0.007 L-Cysteinyl-tRNA(Cys) + 0.029 L-Aspartyl-tRNA(Asp) + 0.023 L-Glutamyl-tRNA(Glu) + 0.016 L-Phenylalanyl-tRNA(Phe) + 0.031 Glycyl-tRNA(Gly) + 0.011 L-Histidyl-tRNA(His) + 0.025 L-Isoleucyl-tRNA(Ile) + 0.018 L-Lysine-tRNA (Lys) + 0.049 L-Leucyl-tRNA(Leu) + 0.006 L-Methionyl-tRNA (Met) + 0.018 L-Asparaginyl-tRNA(Asn) + 0.014 L-Prolyl-tRNA(Pro) + 0.029 L-Glutaminyl-tRNA(Gln) + 0.023 L-Arginyl-tRNA(Arg) + 0.025 L-Seryl-tRNA(Ser) + 0.014 L-Threonyl-tRNA(Thr) + 0.037 L-Valyl-tRNA(Val) + 0.003 L-Tryptophanyl-tRNA(Trp) + 0.016 L-Tyrosyl-tRNA(Tyr) + 0.453 ATP => 0.007 TRNA(Met) + 0.001 L-Methionine + 0.001 Formate + 0.907 GDP + 1.36 Phosphate + 1.814 H+ + 0.059 TRNA(Ala) + 0.007 TRNA(Cys) + 0.029 TRNA(Asp) + 0.023 TRNA (Glu) + 0.016 TRNA(Phe) + 0.031 TRNA(Gly) + 0.011 TRNA(His) + 0.025 TRNA(Ile) + 0.018 TRNA(Lys) + 0.049 TRNA(Leu) + 0.018 TRNA Asn C10H17O10PR2 + 0.014 TRNA(Pro) + 0.029 TRNA(Gln) + 0.023 TRNA(Arg) + 0.025 TRNA(Ser) + 0.014 TRNA(Thr) + 0.037 TRNA(Val) + 0.003 TRNA(Trp) + 0.016 TRNA(Tyr) + 0.453 capacity pm_translation + 0.453 ADP + 0.0453 capacity pm_folding + macromolecule b1262 (P00909) in the cytosol. production reaction for b1262 (µmol), no gene assigned.
- macromolecule b1262 (P00909) [cytosol] + 21.1728 fwd efficiency IGPS_enzyme [cytosol] => 0.453 compartment density for c [cytosol] + 0.453 compartment density for cell [cell]. IGPS_enzyme concentration (µmol), encoded by trpC.
- macromolecule b1262 (P00909) [cytosol] + 21.1728 fwd efficiency PRAIi_enzyme [cytosol] => 0.453 compartment density for c [cytosol] + 0.453 compartment density for cell [cell]. PRAIi_enzyme concentration (µmol), encoded by trpC.
- 0.001 N-Formylmethionyl-tRNA + 1.063 GTP + 1.596 H2O + 0.066 L-Alanyl-tRNA(Ala) + 0.005 L-Cysteinyl-tRNA(Cys) + 0.021 L-Aspartyl-tRNA(Asp) + 0.029 L-Glutamyl-tRNA(Glu) + 0.015 L-Phenylalanyl-tRNA(Phe) + 0.046 Glycyl-tRNA(Gly) + 0.022 L-Histidyl-tRNA(His) + 0.027 L-Isoleucyl-tRNA(Ile) + 0.014 L-Lysine-tRNA (Lys) + 0.066 L-Leucyl-tRNA(Leu) + 0.013 L-Methionyl-tRNA (Met) + 0.023 L-Asparaginyl-tRNA(Asn) + 0.029 L-Prolyl-tRNA(Pro) + 0.027 L-Glutaminyl-tRNA(Gln) + 0.025 L-Arginyl-tRNA(Arg) + 0.031 L-Seryl-tRNA(Ser) + 0.025 L-Threonyl-tRNA(Thr) + 0.033 L-Valyl-tRNA(Val) + 0.001 L-Tryptophanyl-tRNA(Trp) + 0.013 L-Tyrosyl-tRNA(Tyr) + 0.531 ATP => 0.014 TRNA(Met) + 0.001 L-Methionine + 0.001 Formate + 1.063 GDP + 1.594 Phosphate + 2.126 H+ + 0.066 TRNA(Ala) + 0.005 TRNA(Cys) + 0.021 TRNA(Asp) + 0.029 TRNA (Glu) + 0.015 TRNA(Phe) + 0.046 TRNA(Gly) + 0.022 TRNA(His) + 0.027 TRNA(Ile) + 0.014 TRNA(Lys) + 0.066 TRNA(Leu) + 0.023 TRNA Asn C10H17O10PR2 + 0.029 TRNA(Pro) + 0.027 TRNA(Gln) + 0.025 TRNA(Arg) + 0.031 TRNA(Ser) + 0.025 TRNA(Thr) + 0.033 TRNA(Val) + 0.001 TRNA(Trp) + 0.013 TRNA(Tyr) + 0.531 capacity pm_translation + 0.531 ADP + 0.0531 capacity pm_folding + macromolecule b1263 (P00904) in the cytosol. production reaction for b1263 (µmol), no gene assigned.
- macromolecule b1263 (P00904) [cytosol] + 16.5526 fwd efficiency ANPRT_enzyme [cytosol] => 0.531 compartment density for c [cytosol] + 0.531 compartment density for cell [cell]. ANPRT_enzyme concentration (µmol), encoded by trpD.
- 2 macromolecule b1263 (P00904) [cytosol] + 2 macromolecule b1264 (P00895) [cytosol] + 21.1393 fwd efficiency ANS_enzyme [cytosol] => 2.102 compartment density for c [cytosol] + 2.102 compartment density for cell [cell]. ANS_enzyme concentration (µmol), encoded by trpD and trpE.
- 0.001 N-Formylmethionyl-tRNA + 1.041 GTP + 1.563 H2O + 0.053 L-Alanyl-tRNA(Ala) + 0.012 L-Cysteinyl-tRNA(Cys) + 0.035 L-Aspartyl-tRNA(Asp) + 0.035 L-Glutamyl-tRNA(Glu) + 0.02 L-Phenylalanyl-tRNA(Phe) + 0.029 Glycyl-tRNA(Gly) + 0.011 L-Histidyl-tRNA(His) + 0.017 L-Isoleucyl-tRNA(Ile) + 0.015 L-Lysine-tRNA (Lys) + 0.067 L-Leucyl-tRNA(Leu) + 0.012 L-Methionyl-tRNA (Met) + 0.017 L-Asparaginyl-tRNA(Asn) + 0.028 L-Prolyl-tRNA(Pro) + 0.021 L-Glutaminyl-tRNA(Gln) + 0.04 L-Arginyl-tRNA(Arg) + 0.036 L-Seryl-tRNA(Ser) + 0.025 L-Threonyl-tRNA(Thr) + 0.033 L-Valyl-tRNA(Val) + 0.014 L-Tyrosyl-tRNA(Tyr) + 0.001 Magnesium + 0.52 ATP => 0.013 TRNA(Met) + 0.001 L-Methionine + 0.001 Formate + 1.041 GDP + 1.561 Phosphate + 2.082 H+ + 0.053 TRNA(Ala) + 0.012 TRNA(Cys) + 0.035 TRNA(Asp) + 0.035 TRNA (Glu) + 0.02 TRNA(Phe) + 0.029 TRNA(Gly) + 0.011 TRNA(His) + 0.017 TRNA(Ile) + 0.015 TRNA(Lys) + 0.067 TRNA(Leu) + 0.017 TRNA Asn C10H17O10PR2 + 0.028 TRNA(Pro) + 0.021 TRNA(Gln) + 0.04 TRNA(Arg) + 0.036 TRNA(Ser) + 0.025 TRNA(Thr) + 0.033 TRNA(Val) + 0.014 TRNA(Tyr) + 0.52 capacity pm_translation + 0.52 ADP + 0.052 capacity pm_folding + macromolecule b1264 (P00895) in the cytosol. production reaction for b1264 (µmol), no gene assigned.
- 0.001 N-Formylmethionyl-tRNA + 0.393 GTP + 0.591 H2O + 0.018 L-Alanyl-tRNA(Ala) + 0.002 L-Cysteinyl-tRNA(Cys) + 0.013 L-Aspartyl-tRNA(Asp) + 0.014 L-Glutamyl-tRNA(Glu) + 0.006 L-Phenylalanyl-tRNA(Phe) + 0.016 Glycyl-tRNA(Gly) + 0.006 L-Histidyl-tRNA(His) + 0.009 L-Isoleucyl-tRNA(Ile) + 0.01 L-Lysine-tRNA (Lys) + 0.013 L-Leucyl-tRNA(Leu) + 0.005 L-Methionyl-tRNA (Met) + 0.005 L-Asparaginyl-tRNA(Asn) + 0.005 L-Prolyl-tRNA(Pro) + 0.014 L-Glutaminyl-tRNA(Gln) + 0.014 L-Arginyl-tRNA(Arg) + 0.005 L-Seryl-tRNA(Ser) + 0.014 L-Threonyl-tRNA(Thr) + 0.019 L-Valyl-tRNA(Val) + 0.003 L-Tryptophanyl-tRNA(Trp) + 0.005 L-Tyrosyl-tRNA(Tyr) + 0.196 ATP => 0.006 TRNA(Met) + 0.001 L-Methionine + 0.001 Formate + 0.393 GDP + 0.589 Phosphate + 0.786 H+ + 0.018 TRNA(Ala) + 0.002 TRNA(Cys) + 0.013 TRNA(Asp) + 0.014 TRNA (Glu) + 0.006 TRNA(Phe) + 0.016 TRNA(Gly) + 0.006 TRNA(His) + 0.009 TRNA(Ile) + 0.01 TRNA(Lys) + 0.013 TRNA(Leu) + 0.005 TRNA Asn C10H17O10PR2 + 0.005 TRNA(Pro) + 0.014 TRNA(Gln) + 0.014 TRNA(Arg) + 0.005 TRNA(Ser) + 0.014 TRNA(Thr) + 0.019 TRNA(Val) + 0.003 TRNA(Trp) + 0.005 TRNA(Tyr) + 0.196 capacity pm_translation + 0.196 ADP + 0.0196 capacity pm_folding + macromolecule b1270 (P0A9H5) in the cytosol. production reaction for b1270 (µmol), no gene assigned.
- macromolecule b1270 (P0A9H5) [cytosol] + 1.55232 fwd efficiency CBLAT_enzyme [cytosol] + 1.55232 rev efficiency CBLAT_enzyme [cytosol] => 0.196 compartment density for c [cytosol] + 0.196 compartment density for cell [cell]. CBLAT_enzyme concentration (µmol), encoded by btuR.
- macromolecule b1270 (P0A9H5) [cytosol] + 11.8166 fwd efficiency CBIAT_enzyme [cytosol] + 11.8166 rev efficiency CBIAT_enzyme [cytosol] => 0.196 compartment density for c [cytosol] + 0.196 compartment density for cell [cell]. CBIAT_enzyme concentration (µmol), encoded by btuR.
- 0.001 N-Formylmethionyl-tRNA + 1.783 GTP + 2.676 H2O + 0.077 L-Alanyl-tRNA(Ala) + 0.007 L-Cysteinyl-tRNA(Cys) + 0.057 L-Aspartyl-tRNA(Asp) + 0.055 L-Glutamyl-tRNA(Glu) + 0.023 L-Phenylalanyl-tRNA(Phe) + 0.078 Glycyl-tRNA(Gly) + 0.018 L-Histidyl-tRNA(His) + 0.043 L-Isoleucyl-tRNA(Ile) + 0.043 L-Lysine-tRNA (Lys) + 0.084 L-Leucyl-tRNA(Leu) + 0.025 L-Methionyl-tRNA (Met) + 0.033 L-Asparaginyl-tRNA(Asn) + 0.05 L-Prolyl-tRNA(Pro) + 0.027 L-Glutaminyl-tRNA(Gln) + 0.051 L-Arginyl-tRNA(Arg) + 0.051 L-Seryl-tRNA(Ser) + 0.054 L-Threonyl-tRNA(Thr) + 0.073 L-Valyl-tRNA(Val) + 0.013 L-Tryptophanyl-tRNA(Trp) + 0.029 L-Tyrosyl-tRNA(Tyr) + 0.001 [4Fe-4S] iron-sulfur cluster + 0.891 ATP => 0.026 TRNA(Met) + 0.001 L-Methionine + 0.001 Formate + 1.783 GDP + 2.674 Phosphate + 3.566 H+ + 0.077 TRNA(Ala) + 0.007 TRNA(Cys) + 0.057 TRNA(Asp) + 0.055 TRNA (Glu) + 0.023 TRNA(Phe) + 0.078 TRNA(Gly) + 0.018 TRNA(His) + 0.043 TRNA(Ile) + 0.043 TRNA(Lys) + 0.084 TRNA(Leu) + 0.033 TRNA Asn C10H17O10PR2 + 0.05 TRNA(Pro) + 0.027 TRNA(Gln) + 0.051 TRNA(Arg) + 0.051 TRNA(Ser) + 0.054 TRNA(Thr) + 0.073 TRNA(Val) + 0.013 TRNA(Trp) + 0.029 TRNA(Tyr) + 0.891 capacity pm_translation + 0.891 ADP + 0.0891 capacity pm_folding + macromolecule b1276 (P25516) in the cytosol. production reaction for b1276 (µmol), no gene assigned.
- 2 macromolecule b1276 (P25516) [cytosol] + 71.5435 fwd efficiency ACONTb_iso2_enzyme [cytosol] + 14.3087 rev efficiency ACONTb_iso2_enzyme [cytosol] => 1.782 compartment density for c [cytosol] + 1.782 compartment density for cell [cell]. ACONTb_iso2_enzyme concentration (µmol), encoded by acnA.
- 2 macromolecule b1276 (P25516) [cytosol] + 71.5098 fwd efficiency ACONTa_iso2_enzyme [cytosol] + 14.302 rev efficiency ACONTa_iso2_enzyme [cytosol] => 1.782 compartment density for c [cytosol] + 1.782 compartment density for cell [cell]. ACONTa_iso2_enzyme concentration (µmol), encoded by acnA.
- 0.001 N-Formylmethionyl-tRNA + 0.393 GTP + 0.591 H2O + 0.017 L-Alanyl-tRNA(Ala) + 0.004 L-Cysteinyl-tRNA(Cys) + 0.011 L-Aspartyl-tRNA(Asp) + 0.016 L-Glutamyl-tRNA(Glu) + 0.007 L-Phenylalanyl-tRNA(Phe) + 0.017 Glycyl-tRNA(Gly) + 0.008 L-Histidyl-tRNA(His) + 0.009 L-Isoleucyl-tRNA(Ile) + 0.009 L-Lysine-tRNA (Lys) + 0.027 L-Leucyl-tRNA(Leu) + 0.004 L-Methionyl-tRNA (Met) + 0.011 L-Asparaginyl-tRNA(Asn) + 0.006 L-Prolyl-tRNA(Pro) + 0.007 L-Glutaminyl-tRNA(Gln) + 0.011 L-Arginyl-tRNA(Arg) + 0.003 L-Seryl-tRNA(Ser) + 0.01 L-Threonyl-tRNA(Thr) + 0.013 L-Valyl-tRNA(Val) + 0.001 L-Tryptophanyl-tRNA(Trp) + 0.005 L-Tyrosyl-tRNA(Tyr) + 0.001 Zinc + 0.196 ATP => 0.005 TRNA(Met) + 0.001 L-Methionine + 0.001 Formate + 0.393 GDP + 0.589 Phosphate + 0.786 H+ + 0.017 TRNA(Ala) + 0.004 TRNA(Cys) + 0.011 TRNA(Asp) + 0.016 TRNA (Glu) + 0.007 TRNA(Phe) + 0.017 TRNA(Gly) + 0.008 TRNA(His) + 0.009 TRNA(Ile) + 0.009 TRNA(Lys) + 0.027 TRNA(Leu) + 0.011 TRNA Asn C10H17O10PR2 + 0.006 TRNA(Pro) + 0.007 TRNA(Gln) + 0.011 TRNA(Arg) + 0.003 TRNA(Ser) + 0.01 TRNA(Thr) + 0.013 TRNA(Val) + 0.001 TRNA(Trp) + 0.005 TRNA(Tyr) + 0.196 capacity pm_translation + 0.196 ADP + 0.0196 capacity pm_folding + macromolecule b1277 (P0A7I7) in the cytosol. production reaction for b1277 (µmol), no gene assigned.
- 2 macromolecule b1277 (P0A7I7) [cytosol] + 0.429023 fwd efficiency GTPCII2_enzyme [cytosol] => 0.392 compartment density for c [cytosol] + 0.392 compartment density for cell [cell]. GTPCII2_enzyme concentration (µmol), encoded by ribA.
- 0.001 N-Formylmethionyl-tRNA + 0.509 GTP + 0.765 H2O + 0.029 L-Alanyl-tRNA(Ala) + 0.002 L-Cysteinyl-tRNA(Cys) + 0.003 L-Aspartyl-tRNA(Asp) + 0.015 L-Glutamyl-tRNA(Glu) + 0.011 L-Phenylalanyl-tRNA(Phe) + 0.015 Glycyl-tRNA(Gly) + 0.006 L-Histidyl-tRNA(His) + 0.016 L-Isoleucyl-tRNA(Ile) + 0.01 L-Lysine-tRNA (Lys) + 0.032 L-Leucyl-tRNA(Leu) + 0.005 L-Methionyl-tRNA (Met) + 0.003 L-Asparaginyl-tRNA(Asn) + 0.013 L-Prolyl-tRNA(Pro) + 0.011 L-Glutaminyl-tRNA(Gln) + 0.018 L-Arginyl-tRNA(Arg) + 0.01 L-Seryl-tRNA(Ser) + 0.015 L-Threonyl-tRNA(Thr) + 0.021 L-Valyl-tRNA(Val) + 0.017 L-Tryptophanyl-tRNA(Trp) + 0.002 L-Tyrosyl-tRNA(Tyr) + 0.254 ATP => 0.006 TRNA(Met) + 0.001 L-Methionine + 0.001 Formate + 0.509 GDP + 0.763 Phosphate + 1.018 H+ + 0.029 TRNA(Ala) + 0.002 TRNA(Cys) + 0.003 TRNA(Asp) + 0.015 TRNA (Glu) + 0.011 TRNA(Phe) + 0.015 TRNA(Gly) + 0.006 TRNA(His) + 0.016 TRNA(Ile) + 0.01 TRNA(Lys) + 0.032 TRNA(Leu) + 0.003 TRNA Asn C10H17O10PR2 + 0.013 TRNA(Pro) + 0.011 TRNA(Gln) + 0.018 TRNA(Arg) + 0.01 TRNA(Ser) + 0.015 TRNA(Thr) + 0.021 TRNA(Val) + 0.017 TRNA(Trp) + 0.002 TRNA(Tyr) + 0.254 capacity pm_translation + 0.254 ADP + 0.0254 capacity pm_folding + macromolecule b1278 (P0A924) in the cytosol. production reaction for b1278 (µmol), no gene assigned.
- macromolecule b1278 (P0A924) [cytosol] + 43.0848 fwd efficiency PGPP160pp_iso2_enzyme [cytosol] => 0.254 compartment density for c [cytosol] + 0.254 compartment density for cell [cell]. PGPP160pp_iso2_enzyme concentration (µmol), encoded by pgpB.
- macromolecule b1278 (P0A924) [cytosol] + 43.0848 fwd efficiency PGPP140pp_iso2_enzyme [cytosol] => 0.254 compartment density for c [cytosol] + 0.254 compartment density for cell [cell]. PGPP140pp_iso2_enzyme concentration (µmol), encoded by pgpB.
- macromolecule b1278 (P0A924) [cytosol] + 43.0848 fwd efficiency PAPA140pp_enzyme [cytosol] => 0.254 compartment density for c [cytosol] + 0.254 compartment density for cell [cell]. PAPA140pp_enzyme concentration (µmol), encoded by pgpB.
- macromolecule b1278 (P0A924) [cytosol] + 43.0848 fwd efficiency PAPA120_enzyme [cytosol] => 0.254 compartment density for c [cytosol] + 0.254 compartment density for cell [cell]. PAPA120_enzyme concentration (µmol), encoded by pgpB.
- macromolecule b1278 (P0A924) [cytosol] + 43.0848 fwd efficiency PAPA180_enzyme [cytosol] => 0.254 compartment density for c [cytosol] + 0.254 compartment density for cell [cell]. PAPA180_enzyme concentration (µmol), encoded by pgpB.
- macromolecule b1278 (P0A924) [cytosol] + 43.0848 fwd efficiency PAPA181_enzyme [cytosol] => 0.254 compartment density for c [cytosol] + 0.254 compartment density for cell [cell]. PAPA181_enzyme concentration (µmol), encoded by pgpB.
- macromolecule b1278 (P0A924) [cytosol] + 43.0848 fwd efficiency PAPA181pp_enzyme [cytosol] => 0.254 compartment density for c [cytosol] + 0.254 compartment density for cell [cell]. PAPA181pp_enzyme concentration (µmol), encoded by pgpB.
- macromolecule b1278 (P0A924) [cytosol] + 43.0848 fwd efficiency PAPA161_enzyme [cytosol] => 0.254 compartment density for c [cytosol] + 0.254 compartment density for cell [cell]. PAPA161_enzyme concentration (µmol), encoded by pgpB.
- macromolecule b1278 (P0A924) [cytosol] + 43.0848 fwd efficiency PGPP140_iso2_enzyme [cytosol] => 0.254 compartment density for c [cytosol] + 0.254 compartment density for cell [cell]. PGPP140_iso2_enzyme concentration (µmol), encoded by pgpB.
- macromolecule b1278 (P0A924) [cytosol] + 43.0848 fwd efficiency PGPP181_iso2_enzyme [cytosol] => 0.254 compartment density for c [cytosol] + 0.254 compartment density for cell [cell]. PGPP181_iso2_enzyme concentration (µmol), encoded by pgpB.
- macromolecule b1278 (P0A924) [cytosol] + 43.0848 fwd efficiency PGPP180_iso2_enzyme [cytosol] => 0.254 compartment density for c [cytosol] + 0.254 compartment density for cell [cell]. PGPP180_iso2_enzyme concentration (µmol), encoded by pgpB.
- macromolecule b1278 (P0A924) [cytosol] + 43.0848 fwd efficiency PAPA141pp_enzyme [cytosol] => 0.254 compartment density for c [cytosol] + 0.254 compartment density for cell [cell]. PAPA141pp_enzyme concentration (µmol), encoded by pgpB.
- macromolecule b1278 (P0A924) [cytosol] + 43.0848 fwd efficiency PGPP181pp_iso2_enzyme [cytosol] => 0.254 compartment density for c [cytosol] + 0.254 compartment density for cell [cell]. PGPP181pp_iso2_enzyme concentration (µmol), encoded by pgpB.
- macromolecule b1278 (P0A924) [cytosol] + 43.0848 fwd efficiency PAPA160pp_enzyme [cytosol] => 0.254 compartment density for c [cytosol] + 0.254 compartment density for cell [cell]. PAPA160pp_enzyme concentration (µmol), encoded by pgpB.
- macromolecule b1278 (P0A924) [cytosol] + 43.0848 fwd efficiency PGPP180pp_iso2_enzyme [cytosol] => 0.254 compartment density for c [cytosol] + 0.254 compartment density for cell [cell]. PGPP180pp_iso2_enzyme concentration (µmol), encoded by pgpB.
- macromolecule b1278 (P0A924) [cytosol] + 43.0848 fwd efficiency UDCPDPpp_iso2_enzyme [cytosol] => 0.254 compartment density for c [cytosol] + 0.254 compartment density for cell [cell]. UDCPDPpp_iso2_enzyme concentration (µmol), encoded by pgpB.
- macromolecule b1278 (P0A924) [cytosol] + 43.0848 fwd efficiency PGPP141_iso2_enzyme [cytosol] => 0.254 compartment density for c [cytosol] + 0.254 compartment density for cell [cell]. PGPP141_iso2_enzyme concentration (µmol), encoded by pgpB.
- macromolecule b1278 (P0A924) [cytosol] + 43.0848 fwd efficiency PAPA141_enzyme [cytosol] => 0.254 compartment density for c [cytosol] + 0.254 compartment density for cell [cell]. PAPA141_enzyme concentration (µmol), encoded by pgpB.
- macromolecule b1278 (P0A924) [cytosol] + 43.0848 fwd efficiency PAPA161pp_enzyme [cytosol] => 0.254 compartment density for c [cytosol] + 0.254 compartment density for cell [cell]. PAPA161pp_enzyme concentration (µmol), encoded by pgpB.
- macromolecule b1278 (P0A924) [cytosol] + 43.0848 fwd efficiency PGPP160_iso2_enzyme [cytosol] => 0.254 compartment density for c [cytosol] + 0.254 compartment density for cell [cell]. PGPP160_iso2_enzyme concentration (µmol), encoded by pgpB.
- macromolecule b1278 (P0A924) [cytosol] + 43.0848 fwd efficiency PGPP161pp_iso2_enzyme [cytosol] => 0.254 compartment density for c [cytosol] + 0.254 compartment density for cell [cell]. PGPP161pp_iso2_enzyme concentration (µmol), encoded by pgpB.
- macromolecule b1278 (P0A924) [cytosol] + 43.0848 fwd efficiency PAPA160_enzyme [cytosol] => 0.254 compartment density for c [cytosol] + 0.254 compartment density for cell [cell]. PAPA160_enzyme concentration (µmol), encoded by pgpB.
- macromolecule b1278 (P0A924) [cytosol] + 43.0848 fwd efficiency PGPP120pp_iso2_enzyme [cytosol] => 0.254 compartment density for c [cytosol] + 0.254 compartment density for cell [cell]. PGPP120pp_iso2_enzyme concentration (µmol), encoded by pgpB.
- macromolecule b1278 (P0A924) [cytosol] + 43.0848 fwd efficiency PGPP161_iso2_enzyme [cytosol] => 0.254 compartment density for c [cytosol] + 0.254 compartment density for cell [cell]. PGPP161_iso2_enzyme concentration (µmol), encoded by pgpB.
- macromolecule b1278 (P0A924) [cytosol] + 43.0848 fwd efficiency UDCPDP_iso2_enzyme [cytosol] => 0.254 compartment density for c [cytosol] + 0.254 compartment density for cell [cell]. UDCPDP_iso2_enzyme concentration (µmol), encoded by pgpB.
- macromolecule b1278 (P0A924) [cytosol] + 43.0848 fwd efficiency PGPP141pp_iso2_enzyme [cytosol] => 0.254 compartment density for c [cytosol] + 0.254 compartment density for cell [cell]. PGPP141pp_iso2_enzyme concentration (µmol), encoded by pgpB.
- macromolecule b1278 (P0A924) [cytosol] + 43.0848 fwd efficiency PGPP120_iso2_enzyme [cytosol] => 0.254 compartment density for c [cytosol] + 0.254 compartment density for cell [cell]. PGPP120_iso2_enzyme concentration (µmol), encoded by pgpB.
- macromolecule b1278 (P0A924) [cytosol] + 43.0848 fwd efficiency PAPA180pp_enzyme [cytosol] => 0.254 compartment density for c [cytosol] + 0.254 compartment density for cell [cell]. PAPA180pp_enzyme concentration (µmol), encoded by pgpB.
- macromolecule b1278 (P0A924) [cytosol] + 43.0848 fwd efficiency PAPA140_enzyme [cytosol] => 0.254 compartment density for c [cytosol] + 0.254 compartment density for cell [cell]. PAPA140_enzyme concentration (µmol), encoded by pgpB.
- macromolecule b1278 (P0A924) [cytosol] + 43.0848 fwd efficiency PAPA120pp_enzyme [cytosol] => 0.254 compartment density for c [cytosol] + 0.254 compartment density for cell [cell]. PAPA120pp_enzyme concentration (µmol), encoded by pgpB.
- 0.001 N-Formylmethionyl-tRNA + 0.491 GTP + 0.738 H2O + 0.033 L-Alanyl-tRNA(Ala) + 0.003 L-Cysteinyl-tRNA(Cys) + 0.018 L-Aspartyl-tRNA(Asp) + 0.009 L-Glutamyl-tRNA(Glu) + 0.011 L-Phenylalanyl-tRNA(Phe) + 0.016 Glycyl-tRNA(Gly) + 0.004 L-Histidyl-tRNA(His) + 0.008 L-Isoleucyl-tRNA(Ile) + 0.009 L-Lysine-tRNA (Lys) + 0.023 L-Leucyl-tRNA(Leu) + 0.009 L-Methionyl-tRNA (Met) + 0.005 L-Asparaginyl-tRNA(Asn) + 0.012 L-Prolyl-tRNA(Pro) + 0.013 L-Glutaminyl-tRNA(Gln) + 0.015 L-Arginyl-tRNA(Arg) + 0.015 L-Seryl-tRNA(Ser) + 0.014 L-Threonyl-tRNA(Thr) + 0.024 L-Valyl-tRNA(Val) + 0.001 L-Tryptophanyl-tRNA(Trp) + 0.003 L-Tyrosyl-tRNA(Tyr) + 0.245 ATP => 0.01 TRNA(Met) + 0.001 L-Methionine + 0.001 Formate + 0.491 GDP + 0.736 Phosphate + 0.982 H+ + 0.033 TRNA(Ala) + 0.003 TRNA(Cys) + 0.018 TRNA(Asp) + 0.009 TRNA (Glu) + 0.011 TRNA(Phe) + 0.016 TRNA(Gly) + 0.004 TRNA(His) + 0.008 TRNA(Ile) + 0.009 TRNA(Lys) + 0.023 TRNA(Leu) + 0.005 TRNA Asn C10H17O10PR2 + 0.012 TRNA(Pro) + 0.013 TRNA(Gln) + 0.015 TRNA(Arg) + 0.015 TRNA(Ser) + 0.014 TRNA(Thr) + 0.024 TRNA(Val) + 0.001 TRNA(Trp) + 0.003 TRNA(Tyr) + 0.245 capacity pm_translation + 0.245 ADP + 0.0245 capacity pm_folding + macromolecule b1281 (P08244) in the cytosol. production reaction for b1281 (µmol), no gene assigned.
- 2 macromolecule b1281 (P08244) [cytosol] + 65.5827 fwd efficiency OMPDC_enzyme [cytosol] => 0.49 compartment density for c [cytosol] + 0.49 compartment density for cell [cell]. OMPDC_enzyme concentration (µmol), encoded by pyrF.
- 0.001 N-Formylmethionyl-tRNA + 1.323 GTP + 1.986 H2O + 0.055 L-Alanyl-tRNA(Ala) + 0.008 L-Cysteinyl-tRNA(Cys) + 0.037 L-Aspartyl-tRNA(Asp) + 0.044 L-Glutamyl-tRNA(Glu) + 0.03 L-Phenylalanyl-tRNA(Phe) + 0.035 Glycyl-tRNA(Gly) + 0.016 L-Histidyl-tRNA(His) + 0.04 L-Isoleucyl-tRNA(Ile) + 0.024 L-Lysine-tRNA (Lys) + 0.073 L-Leucyl-tRNA(Leu) + 0.01 L-Methionyl-tRNA (Met) + 0.03 L-Asparaginyl-tRNA(Asn) + 0.019 L-Prolyl-tRNA(Pro) + 0.032 L-Glutaminyl-tRNA(Gln) + 0.051 L-Arginyl-tRNA(Arg) + 0.05 L-Seryl-tRNA(Ser) + 0.033 L-Threonyl-tRNA(Thr) + 0.049 L-Valyl-tRNA(Val) + 0.01 L-Tryptophanyl-tRNA(Trp) + 0.015 L-Tyrosyl-tRNA(Tyr) + 0.661 ATP => 0.011 TRNA(Met) + 0.001 L-Methionine + 0.001 Formate + 1.323 GDP + 1.984 Phosphate + 2.646 H+ + 0.055 TRNA(Ala) + 0.008 TRNA(Cys) + 0.037 TRNA(Asp) + 0.044 TRNA (Glu) + 0.03 TRNA(Phe) + 0.035 TRNA(Gly) + 0.016 TRNA(His) + 0.04 TRNA(Ile) + 0.024 TRNA(Lys) + 0.073 TRNA(Leu) + 0.03 TRNA Asn C10H17O10PR2 + 0.019 TRNA(Pro) + 0.032 TRNA(Gln) + 0.051 TRNA(Arg) + 0.05 TRNA(Ser) + 0.033 TRNA(Thr) + 0.049 TRNA(Val) + 0.01 TRNA(Trp) + 0.015 TRNA(Tyr) + 0.661 capacity pm_translation + 0.661 ADP + 0.0661 capacity pm_folding + macromolecule b1285 (P77334) in the cytosol. production reaction for b1285 (µmol), no gene assigned.
- macromolecule b1285 (P77334) [cytosol] + 14.8579 fwd efficiency CDGUNPD_iso2_enzyme [cytosol] => 0.661 compartment density for c [cytosol] + 0.661 compartment density for cell [cell]. CDGUNPD_iso2_enzyme concentration (µmol), encoded by pdeR.
- macromolecule b1285 (P77334) [cytosol] + 12.577 fwd efficiency LDGUNPD_enzyme [cytosol] => 0.661 compartment density for c [cytosol] + 0.661 compartment density for cell [cell]. LDGUNPD_enzyme concentration (µmol), encoded by pdeR.
- 0.001 N-Formylmethionyl-tRNA + 0.525 GTP + 0.789 H2O + 0.036 L-Alanyl-tRNA(Ala) + 0.004 L-Cysteinyl-tRNA(Cys) + 0.014 L-Aspartyl-tRNA(Asp) + 0.015 L-Glutamyl-tRNA(Glu) + 0.012 L-Phenylalanyl-tRNA(Phe) + 0.025 Glycyl-tRNA(Gly) + 0.005 L-Histidyl-tRNA(His) + 0.016 L-Isoleucyl-tRNA(Ile) + 0.012 L-Lysine-tRNA (Lys) + 0.022 L-Leucyl-tRNA(Leu) + 0.01 L-Methionyl-tRNA (Met) + 0.01 L-Asparaginyl-tRNA(Asn) + 0.007 L-Prolyl-tRNA(Pro) + 0.005 L-Glutaminyl-tRNA(Gln) + 0.012 L-Arginyl-tRNA(Arg) + 0.02 L-Seryl-tRNA(Ser) + 0.009 L-Threonyl-tRNA(Thr) + 0.02 L-Valyl-tRNA(Val) + 0.001 L-Tryptophanyl-tRNA(Trp) + 0.007 L-Tyrosyl-tRNA(Tyr) + 0.262 ATP => 0.011 TRNA(Met) + 0.001 L-Methionine + 0.001 Formate + 0.525 GDP + 0.787 Phosphate + 1.05 H+ + 0.036 TRNA(Ala) + 0.004 TRNA(Cys) + 0.014 TRNA(Asp) + 0.015 TRNA (Glu) + 0.012 TRNA(Phe) + 0.025 TRNA(Gly) + 0.005 TRNA(His) + 0.016 TRNA(Ile) + 0.012 TRNA(Lys) + 0.022 TRNA(Leu) + 0.01 TRNA Asn C10H17O10PR2 + 0.007 TRNA(Pro) + 0.005 TRNA(Gln) + 0.012 TRNA(Arg) + 0.02 TRNA(Ser) + 0.009 TRNA(Thr) + 0.02 TRNA(Val) + 0.001 TRNA(Trp) + 0.007 TRNA(Tyr) + 0.262 capacity pm_translation + 0.262 ADP + 0.0262 capacity pm_folding + macromolecule b1288 (P0AEK4) in the cytosol. production reaction for b1288 (µmol), no gene assigned.
- 4 macromolecule b1288 (P0AEK4) [cytosol] + 289.932 fwd efficiency EAR140x_enzyme [cytosol] => 1.048 compartment density for c [cytosol] + 1.048 compartment density for cell [cell]. EAR140x_enzyme concentration (µmol), encoded by fabI.
- 4 macromolecule b1288 (P0AEK4) [cytosol] + 289.932 fwd efficiency EAR120x_enzyme [cytosol] => 1.048 compartment density for c [cytosol] + 1.048 compartment density for cell [cell]. EAR120x_enzyme concentration (µmol), encoded by fabI.
- 4 macromolecule b1288 (P0AEK4) [cytosol] + 84.0787 fwd efficiency EAR140y_enzyme [cytosol] => 1.048 compartment density for c [cytosol] + 1.048 compartment density for cell [cell]. EAR140y_enzyme concentration (µmol), encoded by fabI.
- 4 macromolecule b1288 (P0AEK4) [cytosol] + 289.932 fwd efficiency EAR40x_enzyme [cytosol] => 1.048 compartment density for c [cytosol] + 1.048 compartment density for cell [cell]. EAR40x_enzyme concentration (µmol), encoded by fabI.
- 4 macromolecule b1288 (P0AEK4) [cytosol] + 84.0787 fwd efficiency EAR80y_enzyme [cytosol] => 1.048 compartment density for c [cytosol] + 1.048 compartment density for cell [cell]. EAR80y_enzyme concentration (µmol), encoded by fabI.
- 4 macromolecule b1288 (P0AEK4) [cytosol] + 289.932 fwd efficiency EGMEACPR_enzyme [cytosol] => 1.048 compartment density for c [cytosol] + 1.048 compartment density for cell [cell]. EGMEACPR_enzyme concentration (µmol), encoded by fabI.
- 4 macromolecule b1288 (P0AEK4) [cytosol] + 84.0787 fwd efficiency EAR40y_enzyme [cytosol] => 1.048 compartment density for c [cytosol] + 1.048 compartment density for cell [cell]. EAR40y_enzyme concentration (µmol), encoded by fabI.
- 4 macromolecule b1288 (P0AEK4) [cytosol] + 289.932 fwd efficiency EAR161x_enzyme [cytosol] => 1.048 compartment density for c [cytosol] + 1.048 compartment density for cell [cell]. EAR161x_enzyme concentration (µmol), encoded by fabI.
- 4 macromolecule b1288 (P0AEK4) [cytosol] + 84.0787 fwd efficiency EAR160y_enzyme [cytosol] => 1.048 compartment density for c [cytosol] + 1.048 compartment density for cell [cell]. EAR160y_enzyme concentration (µmol), encoded by fabI.
- 4 macromolecule b1288 (P0AEK4) [cytosol] + 84.0787 fwd efficiency EAR141y_enzyme [cytosol] => 1.048 compartment density for c [cytosol] + 1.048 compartment density for cell [cell]. EAR141y_enzyme concentration (µmol), encoded by fabI.
- 4 macromolecule b1288 (P0AEK4) [cytosol] + 289.932 fwd efficiency EAR80x_enzyme [cytosol] => 1.048 compartment density for c [cytosol] + 1.048 compartment density for cell [cell]. EAR80x_enzyme concentration (µmol), encoded by fabI.
- 4 macromolecule b1288 (P0AEK4) [cytosol] + 84.0787 fwd efficiency EAR100y_enzyme [cytosol] => 1.048 compartment density for c [cytosol] + 1.048 compartment density for cell [cell]. EAR100y_enzyme concentration (µmol), encoded by fabI.
- 4 macromolecule b1288 (P0AEK4) [cytosol] + 289.932 fwd efficiency EAR160x_enzyme [cytosol] => 1.048 compartment density for c [cytosol] + 1.048 compartment density for cell [cell]. EAR160x_enzyme concentration (µmol), encoded by fabI.
- 4 macromolecule b1288 (P0AEK4) [cytosol] + 289.932 fwd efficiency EAR141x_enzyme [cytosol] => 1.048 compartment density for c [cytosol] + 1.048 compartment density for cell [cell]. EAR141x_enzyme concentration (µmol), encoded by fabI.
- 4 macromolecule b1288 (P0AEK4) [cytosol] + 289.932 fwd efficiency EAR60x_enzyme [cytosol] => 1.048 compartment density for c [cytosol] + 1.048 compartment density for cell [cell]. EAR60x_enzyme concentration (µmol), encoded by fabI.
- 4 macromolecule b1288 (P0AEK4) [cytosol] + 84.0787 fwd efficiency EAR161y_enzyme [cytosol] => 1.048 compartment density for c [cytosol] + 1.048 compartment density for cell [cell]. EAR161y_enzyme concentration (µmol), encoded by fabI.
- 4 macromolecule b1288 (P0AEK4) [cytosol] + 84.0787 fwd efficiency EAR180x_enzyme [cytosol] => 1.048 compartment density for c [cytosol] + 1.048 compartment density for cell [cell]. EAR180x_enzyme concentration (µmol), encoded by fabI.
- 4 macromolecule b1288 (P0AEK4) [cytosol] + 84.0787 fwd efficiency EAR120y_enzyme [cytosol] => 1.048 compartment density for c [cytosol] + 1.048 compartment density for cell [cell]. EAR120y_enzyme concentration (µmol), encoded by fabI.
- 4 macromolecule b1288 (P0AEK4) [cytosol] + 84.0787 fwd efficiency EAR181x_enzyme [cytosol] => 1.048 compartment density for c [cytosol] + 1.048 compartment density for cell [cell]. EAR181x_enzyme concentration (µmol), encoded by fabI.
- 4 macromolecule b1288 (P0AEK4) [cytosol] + 289.932 fwd efficiency EAR121x_enzyme [cytosol] => 1.048 compartment density for c [cytosol] + 1.048 compartment density for cell [cell]. EAR121x_enzyme concentration (µmol), encoded by fabI.
- 4 macromolecule b1288 (P0AEK4) [cytosol] + 84.0787 fwd efficiency EAR121y_enzyme [cytosol] => 1.048 compartment density for c [cytosol] + 1.048 compartment density for cell [cell]. EAR121y_enzyme concentration (µmol), encoded by fabI.
- 4 macromolecule b1288 (P0AEK4) [cytosol] + 84.0787 fwd efficiency EAR60y_enzyme [cytosol] => 1.048 compartment density for c [cytosol] + 1.048 compartment density for cell [cell]. EAR60y_enzyme concentration (µmol), encoded by fabI.
- 4 macromolecule b1288 (P0AEK4) [cytosol] + 84.0787 fwd efficiency EAR180y_enzyme [cytosol] => 1.048 compartment density for c [cytosol] + 1.048 compartment density for cell [cell]. EAR180y_enzyme concentration (µmol), encoded by fabI.
- 4 macromolecule b1288 (P0AEK4) [cytosol] + 84.0787 fwd efficiency EAR181y_enzyme [cytosol] => 1.048 compartment density for c [cytosol] + 1.048 compartment density for cell [cell]. EAR181y_enzyme concentration (µmol), encoded by fabI.
- 4 macromolecule b1288 (P0AEK4) [cytosol] + 289.932 fwd efficiency EPMEACPR_enzyme [cytosol] => 1.048 compartment density for c [cytosol] + 1.048 compartment density for cell [cell]. EPMEACPR_enzyme concentration (µmol), encoded by fabI.
- 4 macromolecule b1288 (P0AEK4) [cytosol] + 289.932 fwd efficiency EAR100x_enzyme [cytosol] => 1.048 compartment density for c [cytosol] + 1.048 compartment density for cell [cell]. EAR100x_enzyme concentration (µmol), encoded by fabI.